AGORA2 Salmonella enterica subsp enterica serovar Enteritidis str 639016 6: Tyrosine metabolism
Organism: Salmonella enterica subsp enterica serovar Enteritidis str 639016 6
14 reactions and 17 genes.

1. 3-Hydroxyphenylacetate,NADH:oxygen oxidoreductase (3-hydroxylating) (3HPHACOX), EC 1.14.13.3
   3-Hydroxyphenylacetate + H+ + NADH + O2 => (3,4-dihydroxyphenyl)acetate + H2O + NAD+  (cytosol)
   Genes: SEEE0166_RS31600

2. 3,4-dihydroxyphenylacetate 2,3-dioxygenase (DHPDO), EC 1.13.11.15
   (3,4-dihydroxyphenyl)acetate + O2 => 5-Carboxymethyl-2-hydroxymuconate semialdehyde + H+  (cytosol)
   Genes: SEEE0166_RS31620

3. 4 carboxy 2 hydroxymuconate 6 semialdehyde dehydrogenase (4C2HM6SADH), EC 1.1.1.312
   5-Carboxymethyl-2-hydroxymuconate semialdehyde + H2O + NAD+ => 5-Carboxymethyl-2-hydroxymuconate + 2 H+ + NADH  (cytosol)
   Genes: SEEE0166_RS31615

4. 5 carboxymethyl 2 hydroxymuconate delta isomerase (5CM2HMUDI), EC 5.3.3.10
   5-Carboxymethyl-2-hydroxymuconate <=> 5-Carboxy-2-oxohept-3-enedioate  (cytosol)
   Genes: SEEE0166_RS31625

5. 5 carboxy 2 oxohept 3 enedioate decarboxylation (5C2O3EDDC), EC 4.1.1.68
   5-Carboxy-2-oxohept-3-enedioate + H+ => 2-Hydroxyhepta-2-4-dienedioate + CO2  (cytosol)
   Genes: SEEE0166_RS31610

6. 2-hydroxyhepta-2,4-diene-1,7-dioate isomerase (HHDDI), EC 4.1.1.68
   2-Hydroxyhepta-2-4-dienedioate <=> 2-Oxohept-3-ene-1,7-dioate  (cytosol)
   Genes: SEEE0166_RS31610

7. 2-oxo-hept-3-ene-1,7-dioate hydratase (OHEDH), EC 4.2.1.-
   2-Oxohept-3-ene-1,7-dioate + H2O => 2,4-Dihydroxyhept-2-enedioate  (cytosol)
   Genes: SEEE0166_RS31630

8. 2,4-dihydroxyhept-2-ene-1,7-dioic acid aldolase (DHEDAA), EC 4.1.2.52
   2,4-Dihydroxyhept-2-enedioate => Pyruvate + Succinic semialdehyde  (cytosol)
   Genes: SEEE0166_RS31635

9. 4-hydroxyphenylacetate,nadh[c]:oxygen oxidoreductase (3-hydroxylating) (4HP34DHPD), EC 1.14.13.3
   4-hydroxyphenylacetate + H+ + NADH + O2 => (3,4-dihydroxyphenyl)acetate + H2O + NAD+  (cytosol)
   Genes: SEEE0166_RS31600

10. Arogenate dehydrogenase (NAD+) (L_AROND), EC 1.3.1.43
   L-Arogenate + NAD+ <=> CO2 + NADH + L-tyrosine  (cytosol)
   Genes: 887065.3.768_10_23.peg

11. 2-iminoacetate synthase (2IMZS)
   S-Adenosyl-L-methionine + NADPH + L-tyrosine <=> 5-Deoxyadenosine + H+ + Iminoglycine + L-methionine + NADP+ + p-Cresol  (cytosol)
   Genes: 887065.3.2086.peg

12. Tyrosine Transaminase (TYRTA), EC 2.6.1.1, 2.6.1.5, 2.6.1.57, 2.6.1.9
   2-Oxoglutarate + L-tyrosine <=> 3-(4-hydroxyphenyl)pyruvate + L-glutamate  (cytosol)
   Genes: 887065.3.1394_16.peg or 887065.3.1487_21.peg or 887065.3.1919_21.peg or 887065.3.3101_20.peg or 887065.3.3381_21.peg or 887065.3.4170_21.peg or 887065.3.877_21.peg

13. prephenate dehydrogenase (PPND), EC 1.3.1.12
   NAD+ + Prephenate => 3-(4-hydroxyphenyl)pyruvate + CO2 + NADH  (cytosol)
   Genes: 887065.3.768_10_23.peg

14. PrephenateNADP+ oxidoreductase(decarboxylating) (PPND2), EC 1.3.1.13
   NADP+ + Prephenate => 3-(4-hydroxyphenyl)pyruvate + CO2 + NADPH  (cytosol)
   Genes: SEEE0166_RS27970